Lysine metabolism in Streptococcus agalactiae GB00887
Subsystem of AGORA2 Streptococcus agalactiae GB00887, a genome-scale metabolic model of Streptococcus agalactiae GB00887, version 2.01. It holds 6 reactions and 5 genes.

reaction | equation | compartment | EC | gene rule | PMID
Lysine biosynthesis AAA pathway 2/AcetylCoA to Lysine | N2-Acetyl-L-aminoadipyl-delta-phosphate + NADPH => N2-Acetyl-L-aminoadipate semialdehyde + NADP+ + phosphate | cytosol | - | SAG0345_RS115085 or WP_000542454.1 | -
N2-(D-1-carboxylethyl)-L-lysine:NADP+ oxidoreductase (L-lysine-forming) | H2O + Lysopine + NADP+ <=> H+ + L-lysine + NADPH + Pyruvate | cytosol | - | SAG0345_RS115850 or proC [WP_001867096.1] | -
lysine decarboxylase | H+ + L-lysine => 1,5-Diaminopentane + CO2 | cytosol | 4.1.1.18 | WP_000590468.1 | -
dihydrodipicolinate synthase | L-Aspartate 4-semialdehyde + Pyruvate => 2,3-Dihydrodipicolinate + 2 H2O + H+ | cytosol | 4.3.3.7 | - | -
dihydrodipicolinate reductase (NADPH) | 2,3-Dihydrodipicolinate + H+ + NADPH => NADP+ + 2,3,4,5-Tetrahydrodipicolinate | cytosol | 1.3.1.26 | - | -
2,3,4,5-Tetrahydrodipicolinate conversion to L-2-Amino-6-oxopimelate (spontaneous) | H2O + H+ + 2,3,4,5-Tetrahydrodipicolinate => L-2-Amino-6-oxopimelate | cytosol | - | - | -

Genes: SAG0345_RS115085, WP_000542454.1, SAG0345_RS115850, proC, WP_000590468.1